AGORA2 Escherichia coli P0304777 11: Nucleotide salvage pathway
Organism: Escherichia coli P0304777 11
4 reactions and 4 genes.

reaction | equation | compartment | EC | gene rule | PMID
ADPT: Adenine Phosphoribosyltransferase | Adenine + 5-Phospho-alpha-D-ribose 1-diphosphate -> AMP + Diphosphate | cytosol | 2.4.2.7, 2.4.2.8 | ECP030477711_RS04200 | -
GUAPRT: Guanine Phosphoribosyltransferase | Guanine + 5-Phospho-alpha-D-ribose 1-diphosphate -> GMP + Diphosphate | cytosol | 2.4.2.22, 2.4.2.7, 2.4.2.8 | ECP030477711_RS02555 or ECP030477711_RS03195 | -
HXPRT: Hypoxanthine Phosphoribosyltransferase (Hypoxanthine) | Hypoxanthine + 5-Phospho-alpha-D-ribose 1-diphosphate -> IMP + Diphosphate | cytosol | 2.4.2.8 | ECP030477711_RS02555 | -
UPPRT: uracil phosphoribosyltransferase | 5-Phospho-alpha-D-ribose 1-diphosphate + uracil -> Diphosphate + UMP | cytosol | 2.4.2.9 | ECP030477711_RS14995 and unknown gene | -

Genes: ECP030477711_RS04200, ECP030477711_RS02555, ECP030477711_RS03195, ECP030477711_RS14995